Porphyrin and chlorophyll metabolism in an organism or community that the file does not name
Subsystem of Pseudomonas_SEED_model (Waschina/gapseqEval), a genome-scale metabolic model of an organism or community that the file does not name. It holds 30 reactions and 21 genes.
The model file names no subsystems; reactions are grouped by the subsystem or pathway that their identifiers have in BiGG, VMH, KEGG or MetaCyc, so a group may be only a fragment of its pathway.

reaction | equation | compartment | EC | gene rule | PMID
rxn03384_c0: Uroporphyrinogen I carboxy-lyase | 4 H+ + UroporphyrinogenI <-> 4 CO2 + CoproporphyrinogenI | cytosol_0 | 4.1.1.37 | 6666666.524384.peg.5308 | -
rxn00029_c0: 5 aminolevulinate hydro lyase adding 5 aminolevulinate and cyclizing porphobilinogen forming | 2 5-Aminolevulinate -> 2 H2O + H+ + Porphobilinogen | cytosol_0 | 4.2.1.24 | 6666666.524384.peg.5523 | -
rxn00060_c0: porphobilinogen 4 2 carboxyethyl 3 carboxymethylpyrrol 2 ylmethyltransferase hydrolysing | H2O + 4 Porphobilinogen -> 4 NH3 + Hydroxymethylbilane | cytosol_0 | 2.5.1.61, 4.3.1.8 | 6666666.524384.peg.5541 | -
rxn02264_c0: Hydroxymethylbilane hydro-lyase(cyclizing) | Hydroxymethylbilane <-> H2O + UroporphyrinogenIII | cytosol_0 | 4.2.1.75 | 6666666.524384.peg.5540 or 6666666.524384.peg.841 | -
rxn02288_c0: Uroporphyrinogen-III carboxy-lyase | 4 H+ + UroporphyrinogenIII <-> 4 CO2 + CoproporphyrinogenIII | cytosol_0 | 4.1.1.37 | 6666666.524384.peg.5308 | -
rxn04704_c0: coproporphyrinogen III S adenosyl L methionine oxidoreductasedecarboxylating | 2 S-Adenosyl-L-methionine + CoproporphyrinogenIII <-> 2 CO2 + 2 L-Methionine + ProtoporphyrinogenIX + 2 5'-Deoxyadenosine | cytosol_0 | 1.3.98.3, 1.3.99.22 | 6666666.524384.peg.1625 | -
rxn02303_c0: Coproporphyrinogen:oxygen oxidoreductase(decarboxylating) | O2 + 2 H+ + CoproporphyrinogenIII <-> 2 H2O + 2 CO2 + ProtoporphyrinogenIX | cytosol_0 | 1.3.3.3 | 6666666.524384.peg.24 | -
rxn02304_c0: Protoporphyrinogen-IX:oxygen oxidoreductase | 3 O2 + 2 ProtoporphyrinogenIX -> 6 H2O + 2 Protoporphyrin | cytosol_0 | 1.3.3.4 | unknown gene | -
rxn00224_c0: protoheme ferro lyase protoporphyrin forming | Protoporphyrin + Fe2+ <-> Heme + 2 H+ | cytosol_0 | 4.99.1.1 | 6666666.524384.peg.4910 | -
rxn04385_c0: L-threonine-O-3-phosphate carboxy-lyase | H+ + L-Threonine phosphate -> CO2 + (R)-1-Aminopropan-2-yl phosphate | cytosol_0 | 4.1.1.81 | 6666666.524384.peg.1346 | -
rxn04384_c0: adenosylcobyric acid:(R)-1-aminopropan-2-yl phosphate ligase | ATP + (R)-1-Aminopropan-2-yl phosphate + Adenosylcobyric acid <-> ADP + Phosphate + H+ + Adenosyl cobinamide phosphate | cytosol_0 | 6.3.1.10 | 6666666.524384.peg.1345 | -
rxn03536_c0: Adenosyl cobinamide kinase | ATP + Adenosyl cobinamide <-> ADP + H+ + Adenosyl cobinamide phosphate | cytosol_0 | 2.7.1.156 | 6666666.524384.peg.1348 | -
rxn03537_c0: Adenosyl cobinamide phosphate guanyltransferase | GTP + Adenosyl cobinamide phosphate <-> PPi + H+ + Adenosylcobinamide-GDP | cytosol_0 | 2.7.7.62 | 6666666.524384.peg.1348 | -
rxn03538_c0: Adenosylcobalamin 5'-phosphate synthase | alpha-Ribazole + Adenosylcobinamide-GDP <-> H+ + GMP + Calomide | cytosol_0 | 2.7.8.26 | 6666666.524384.peg.1351 | -
rxn04413_c0: rxn04413 | GTP + Adenosyl cobinamide <-> GDP + H+ + Adenosyl cobinamide phosphate | cytosol_0 | 2.7.1.156 | 6666666.524384.peg.1348 | -
rxn04052_c0: precorrin-8X methylmutase | 2 H+ + Cobalt-precorrin 8 <-> Cobyrinate | cytosol_0 | 5.4.1.2, 5.4.99.60 | 6666666.524384.peg.5605 | -
rxn07586_c0: cobalt precorrin 5A acylhydrolase | H2O + Cobalt-precorrin 5 <-> Acetaldehyde + Cobalt-precorrin 5B | cytosol_0 | 3.7.1.12 | 6666666.524384.peg.2202 | -
rxn11650_c0: cob(II)yrinic acid-a,c-diamide:FMN oxidoreductase | FMNH2 + 2 Cob(II)yrinate diamide <-> FMN + 3 H+ + 2 Cob(I)yrinate diamide | cytosol_0 | 1.16.8.1 | 6666666.524384.peg.1344 | -
rxn03535_c0: ATP:cob(I)yrinic acid-a,c-diamide Cobeta-adenosyltransferase | ATP + H+ + Cob(I)yrinate diamide <-> Triphosphate + Adenosyl cobyrinate diamide | cytosol_0 | 2.5.1.17 | 6666666.524384.peg.1342 | -
rxn05029_c0: ATP:cobinamide Cobeta-adenosyltransferase | ATP + H+ + Cobinamide <-> Triphosphate + Adenosyl cobinamide | cytosol_0 | 2.5.1.17 | 6666666.524384.peg.1342 | -
rxn05054_c0: adenosylcobyric acid:(R)-1-aminopropan-2-ol ligase (ADP-forming) | ATP + 1-Aminopropan-2-ol + Adenosylcobyric acid <-> ADP + Phosphate + H+ + Adenosyl cobinamide | cytosol_0 | 6.3.1.10 | 6666666.524384.peg.1345 | -
rxn03540_c0: adenosylcobyric acid synthase (glutamine-hydrolysing) | 4 H2O + 4 ATP + 4 L-Glutamine + Adenosyl cobyrinate diamide <-> 4 ADP + 4 Phosphate + 4 L-Glutamate + 4 H+ + Adenosylcobyric acid | cytosol_0 | 6.3.5.10 | 6666666.524384.peg.1347 | -
rxn06937_c0: L-Glutamate:tRNA(Glu) ligase (AMP-forming) | ATP + L-Glutamate + tRNA-Glu -> PPi + AMP + H+ + L-Glutamyl-tRNA-Glu | cytosol_0 | 6.1.1.17, 6.1.1.24 | 6666666.524384.peg.3321 | -
rxn06591_c0: L glutamate semialdehyde NADP plus oxidoreductaseL glutamyl tRNAGlu forming | NADPH + H+ + L-Glutamyl-tRNA-Glu <-> NADP + L-Glutamate1-semialdehyde + tRNA-Glu | cytosol_0 | 1.2.1.70 | 6666666.524384.peg.4921 | -
rxn02897_c0: Nicotinate nucleotide dimethylbenzimidazole phospho D ribosyltransferase | Nicotinate ribonucleotide + Dimethylbenzimidazole <-> H+ + Niacin + alpha-Ribazole 5'-phosphate | cytosol_0 | 2.4.2.21 | 6666666.524384.peg.1349 | -
rxn03150_c0: alpha-ribazole 5-phosphate phosphatase | H2O + alpha-Ribazole 5'-phosphate -> Phosphate + alpha-Ribazole | cytosol_0 | 3.1.3.73 | 6666666.524384.peg.1350 | -
rxn03512_c0: Precorrin 8X 11,12-methylmutase | 3 H+ + Precorrin 8 <-> Hydrogenobyrinate | cytosol_0 | 5.4.1.2, 5.4.99.61 | 6666666.524384.peg.5605 | -
rxn02774_c0: S-Adenosyl-L-methionine:uroporphyrin-III C-methyltransferase | NAD + Precorrin 2 -> 2 H+ + Sirohydrochlorin + NADH | cytosol_0 | 1.3.1.76 | unknown gene | -
rxn02056_c0: S-Adenosyl-L-methionine:uroporphyrin-III C-methyltransferase | Sirohydrochlorin + Fe2+ -> Siroheme + 2 H+ | cytosol_0 | 4.99.1.4 | unknown gene | -
rxn00056_c0: Fe(II):oxygen oxidoreductase | 2 H2O + 4 fe3 -> 4 H+ + 4 Fe2+ + O2 | cytosol_0 | 1.16.3.1 | unknown gene | -